Pathway: Cationic antimicrobial peptide (CAMP) resistance - Chlamydia trachomatis IU888
KEGG pathway ctra01503
Organism: Chlamydia trachomatis IU888 (Prokaryotes > Bacteria > Chlamydiota > Chlamydia)
Projected from a reference pathway through KEGG orthologs, so not all of it need apply to this organism.
Class: Human Diseases > Drug resistance: antimicrobial

Interactions and regulation (reference wiring, genes placed by orthology)
  lpxA activates KDO2-lipid A.

Genes
  amiA (BN442_2681): N-acetylmuramoyl-L-alanine amidase [K01448; EC 3.5.1.28]
  htrA (BN442_8361): serine protease [K04771; EC 3.4.21.107]
  lpxA (BN442_5391): acyl-[acyl-carrier-protein]--UDP-N-acetylglucos amine O-acyltransferase [K00677; EC 2.3.1.129]
